One subsystem of Path2Models BMID000000140794, a genome-scale metabolic model of Thermotoga naphthophila (strain ATCC BAA-489 / DSM 13996 / JCM 10882 / RKU-10): 24 reactions and 22 genes.
The model assigns no subsystems; reactions are grouped by the KEGG pathway of their KEGG reaction, so a group may be only a fragment of its pathway. Arrows are two-way because the pipeline did not curate directions.

reaction | equation | compartment | EC | gene rule | PMID
R03898 | H2O + citraconate(2-) <=> D-erythro-3-methylmalate(2-) | intracellular | 4.2.1.35 | Tnap_0334 or Tnap_0335 | -
(2R,3S)-3-methylmalate:NAD+ oxidoreductase | NADH(2-) + CO(2) + 2-oxobutanoate <=> D-erythro-3-methylmalate(2-) + NAD(+) | intracellular | 1.1.1.85, 1.1.1.n5 | Tnap_0336 | -
3-Isopropylmalate:NAD+ oxidoreductase | H(+) + NADH(2-) + (2S)-2-isopropyl-3-oxosuccinate(2-) <=> NAD(+) + (2R,3S)-3-isopropylmalate(2-) | intracellular | 1.1.1.85 | Tnap_0336 or MetaCyc_GC5O_349_MONOMER | -
3-Isopropylmalate hydro-lyase | (2R,3S)-3-isopropylmalate(2-) <=> 2-isopropylmaleate(2-) + H2O | intracellular | 4.2.1.33 | Tnap_0334 or Tnap_0335 or MetaCyc_GC5O_347_MONOMER or MetaCyc_GC5O_348_MONOMER or MetaCyc_GC5O_954_MONOMER or MetaCyc_GC5O_953_MONOMER | -
2-Isopropylmalate hydro-lyase | (2S)-2-isopropylmalate(2-) <=> 2-isopropylmaleate(2-) + H2O | intracellular | 4.2.1.33 | Tnap_0334 or Tnap_0335 or MetaCyc_GC5O_347_MONOMER or MetaCyc_GC5O_348_MONOMER or MetaCyc_GC5O_954_MONOMER or MetaCyc_GC5O_953_MONOMER | -
L-leucine:NAD+ oxidoreductase (deaminating) | H(+) + NADH(2-) + NH4(+) + 4-methyl-2-oxopentanoate <=> L-leucine zwitterion + H2O + NAD(+) | intracellular | 1.4.1.9 | Tnap_0096 | -
L-Leucine:2-oxoglutarate aminotransferase | 4-methyl-2-oxopentanoate + L-glutamate <=> L-leucine zwitterion + 2-oxoglutarate | intracellular | 2.6.1.42, 2.6.1.6, 2.6.1.67 | Tnap_0096 or MetaCyc_GC5O_97_MONOMER | -
L-Valine:2-oxoglutarate aminotransferase | 3-methyl-2-oxobutanoate + L-glutamate <=> L-valine zwitterion + 2-oxoglutarate | intracellular | 2.6.1.42, 2.6.1.6 | Tnap_0096 | -
L-Isoleucine:2-oxoglutarate aminotransferase | 2-oxoglutarate + L-isoleucine zwitterion <=> (S)-3-methyl-2-oxovalerate + L-glutamate | intracellular | 2.6.1.42, 2.6.1.67 | Tnap_0096 | -
(R)-2,3-Dihydroxy-3-methylpentanoate hydro-lyase | H2O + (S)-3-methyl-2-oxovalerate <=> (2R,3R)-2,3-dihydroxy-3-methylpentanoate | intracellular | 4.2.1.9 | Tnap_0331 or MetaCyc_GC5O_344_MONOMER | -
(R)-2,3-Dihydroxy-3-methylpentanoate:NADP+ oxidoreductase (isomerizing) | H(+) + (R)-3-hydroxy-3-methyl-2-oxopentanoate + NADPH <=> (2R,3R)-2,3-dihydroxy-3-methylpentanoate + NADP(+) | intracellular | 1.1.1.86 | Tnap_0330 | -
(R)-2,3-Dihydroxy-3-methylbutanoate:NADP+ oxidoreductase (isomerizing) | H(+) + 3-hydroxy-3-methyl-2-oxobutanoate + NADPH <=> NADP(+) + 2,3-dihydroxy-3-methylbutanoate | intracellular | 1.1.1.86 | Tnap_0330 | -
2,3-Dihydroxy-3-methylbutanoate hydro-lyase | 2,3-dihydroxy-3-methylbutanoate <=> H2O + 3-methyl-2-oxobutanoate | intracellular | 4.2.1.9 | Tnap_0331 or MetaCyc_GC5O_344_MONOMER | -
acetyl-CoA:3-methyl-2-oxobutanoate C-acetyltransferase (thioester-hydrolysing, carboxymethyl-forming) | H2O + acetyl-CoA(4-) + 3-methyl-2-oxobutanoate <=> H(+) + CoA + (2S)-2-isopropylmalate(2-) | intracellular | 2.3.3.13, 4.1.3.12 | Tnap_0332 or Tnap_0333 or MetaCyc_GC5O_345_MONOMER or MetaCyc_GC5O_346_MONOMER | -
L-Valine:pyruvate aminotransferase | 3-methyl-2-oxobutanoate + L-alanine zwitterion <=> L-valine zwitterion + pyruvate | intracellular | 2.6.1.66 | Tnap_0096 | -
pyruvate:2-oxobutanoate acetaldehydetransferase (decarboxylating) | H(+) + 2-oxobutanoate + pyruvate <=> (S)-2-hydroxy-2-ethyl-3-oxobutanoate + CO(2) | intracellular | 2.2.1.6, 4.1.3.18 | Tnap_0328 or Tnap_0329 or MetaCyc_GC5O_342_MONOMER | -
(S)-2-Aceto-2-hydroxybutanoate:NADP+ oxidoreductase (isomerizing) | (S)-2-hydroxy-2-ethyl-3-oxobutanoate <=> (R)-3-hydroxy-3-methyl-2-oxopentanoate | intracellular | 1.1.1.86, 5.4.99.3 | Tnap_0330 | -
pyruvate:pyruvate acetaldehydetransferase (decarboxylating) | H(+) + 2 pyruvate <=> CO(2) + 2-acetyllactate | intracellular | 2.2.1.6, 4.1.3.18 | Tnap_0328 or Tnap_0329 or MetaCyc_GC5O_342_MONOMER | -
2-Acetolactate methylmutase | 3-hydroxy-3-methyl-2-oxobutanoate <=> 2-acetyllactate | intracellular | 1.1.1.86, 5.4.99.3 | Tnap_0330 | -
R01652 | H(+) + (2S)-2-isopropyl-3-oxosuccinate(2-) <=> CO(2) + 4-methyl-2-oxopentanoate | intracellular | 1.1.1.85 | Tnap_0336 | -
L-Valine:NAD+ oxidoreductase(deaminating) | H(+) + NADH(2-) + NH4(+) + 3-methyl-2-oxobutanoate <=> L-valine zwitterion + H2O + NAD(+) | intracellular | 1.4.1.23, 1.4.1.9 | Tnap_0096 | -
L-Isoleucine:NAD+ oxidoreductase(deaminating) | H2O + L-isoleucine zwitterion + NAD(+) <=> H(+) + NADH(2-) + NH4(+) + (S)-3-methyl-2-oxovalerate | intracellular | 1.4.1.9 | Tnap_0096 | -
L-threonine ammonia-lyase (2-oxobutanoate-forming) | NH4(+) + 2-oxobutanoate <=> L-threonine zwitterion | intracellular | 4.3.1.19 | Tnap_0991 or MetaCyc_GC5O_1022_MONOMER | -
(R)-2-Methylmalate hydro-lyase | H2O + citraconate(2-) <=> D-citramalate(2-) | intracellular | 4.2.1.35 | Tnap_0334 or Tnap_0335 | -

Subsystem: Valine, leucine and isoleucine biosynthesis